Pyrimidine metabolism in Acidovorax caeni R 24608
Subsystem of EMBL GEMs Acidovorax caeni R 24608, a genome-scale metabolic model of Acidovorax caeni R 24608. It holds 3 reactions and 3 genes.
The model file names no subsystems; reactions are grouped by the subsystem or pathway that their identifiers have in BiGG, VMH, KEGG or MetaCyc, so a group may be only a fragment of its pathway.

- CTP + H+ + H2O => Ammonium + UTP in the cytosol. DCTP deaminase (EC 3.5.4.13), encoded by WP_054256815.1.
- H2O + UTP => H+ + Phosphate + UDP in the cytosol. Nucleoside-triphosphatase (UTP) (EC 3.6.1.5), encoded by WP_054258002.1 or WP_054258045.1.
- ITP + Uridine => H+ + IDP + UMP in the cytosol. Uridine kinase (ITP:Uridine) (EC 2.7.1.48), no gene assigned.